A KEGG organism pathway
Organism: Chlamydia psittaci GR9 (Prokaryotes > Bacteria > Chlamydiota > Chlamydia)
Derived from the reference map by orthology, which does not show that the pathway is active here.

Reactions:
  5'-Methylthioadenosine => S-Methyl-5-thio-D-ribose 1-phosphate. 5'-Methylthioadenosine + Orthophosphate <=> Adenine + S-Methyl-5-thio-D-ribose 1-phosphate (R01402, EC 2.4.2.28). Catalysed by purine-nucleoside/S-methyl-5'-thioadenosine phosphorylase / adenosine deaminase: B598_0463.
  L-Aspartate => 4-Phospho-L-aspartate. ATP + L-Aspartate <=> ADP + 4-Phospho-L-aspartate (R00480, EC 2.7.2.4). Catalysed by aspartate kinase: B598_0758.
  4-Phospho-L-aspartate => L-Aspartate 4-semialdehyde. L-Aspartate 4-semialdehyde + Orthophosphate + NADP+ <=> 4-Phospho-L-aspartate + NADPH + H+ (R02291, EC 1.2.1.11). Catalysed by aspartate-semialdehyde dehydrogenase: asd (B598_0759).
  3-Sulfino-L-alanine => 3-Sulfinylpyruvate. 3-Sulfino-L-alanine + 2-Oxoglutarate <=> 3-Sulfinylpyruvate + L-Glutamate (R02619, EC 2.6.1.1). Catalysed by aspartate aminotransferase: B598_0006.
  L-Cysteine <=> Mercaptopyruvate. L-Cysteine + 2-Oxoglutarate <=> Mercaptopyruvate + Glutamate (R00896, EC 2.6.1.1). Catalysed by aspartate aminotransferase: B598_0006.
  L-Cysteate <=> 3-Sulfopyruvate. L-Cysteate + 2-Oxoglutarate <=> 3-Sulfopyruvate + L-Glutamate (R02433, EC 2.6.1.1). Catalysed by aspartate aminotransferase: B598_0006.
  (2R)-3-Sulfolactate <=> 3-Sulfopyruvate. (2R)-3-Sulfolactate + NAD+ <=> 3-Sulfopyruvate + NADH + H+ (R07136, EC 1.1.1.37). Catalysed by malate dehydrogenase: mdh (B598_0781).

The pathway described above: Cysteine and methionine metabolism - Chlamydia psittaci GR9
KEGG pathway cpsg00270
Class: Metabolism > Amino acid metabolism

Cysteine and methionine are sulfur-containing amino acids. Cysteine is synthesized from serine through different pathways in different organism groups. In bacteria and plants, cysteine is converted from serine (via acetylserine) by transfer of hydrogen sulfide. In animals, methionine-derived homocysteine is used as sulfur source and its condensation product with serine (cystathionine) is converted to cysteine. Cysteine is metabolized to pyruvate in multiple routes. Methionine is an essential amino acid, which animals cannot synthesize. In bacteria and plants, methionine is synthesized from aspartate. S-Adenosylmethionine (SAM), synthesized from methionine and ATP, is a methyl group donor in many important transfer reactions including DNA methylation for regulation of gene expression. SAM may also be used to regenerate methionine in the methionine salvage pathway.
